One subsystem of AGORA2 Streptococcus agalactiae BSU252, a genome-scale metabolic model of Streptococcus agalactiae BSU252, version 2.01: 24 reactions and 30 genes.

- Acetyl-CoA + L-homoserine ⇌ O-Acetyl-L-homoserine + CoA in the cytosol. homoserine O-trans-acetylase (EC 2.3.1.31), no gene assigned.
- O-Acetyl-L-homoserine + Reduced thioredoxin + thiosulfate(2-) ⇌ Acetate + H+ + L-homocysteine + Sulfite + Oxidized thioredoxin in the cytosol. O-Acetyl-L-homoserine acetate-lyase (EC 2.5.1.49), no gene assigned.
- O-Acetyl-L-serine + Reduced thioredoxin + thiosulfate(2-) ⇌ Acetate + L-cysteine + H+ + Sulfite + Oxidized thioredoxin in the cytosol. cysteine synthase (Thiosulfate) (EC 2.5.1.47), encoded by SAG0092_RS119440.
- L-cysteine + H2O → Hydrogen sulfide + Ammonium + Pyruvate in the cytosol. Cysteine Desulfhydrase (EC 4.4.1.1), encoded by WP_000568324.1 or SAG0092_RS113780.
- O-Acetyl-L-serine + Hydrogen sulfide → Acetate + L-cysteine + H+ in the cytosol. cysteine synthase (EC 2.5.1.47), encoded by 1105277.3.113_5.peg.
- 3-Sulfolactate ⇌ H+ + Pyruvate + Sulfite in the cytosol. 3-sulfolactate bisulfite-lyase, encoded by SAG0092_RS114925 or gloA [WP_001116199.1].
- 3-mercaptopyruvate + Sulfite → Pyruvate + thiosulfate(2-) in the cytosol. 3-Mercaptopyruvate:Cyanide Sulfurtransferase (EC 2.8.1.2), encoded by SAG0092_RS113565 or WP_000009965.1.
- L-Methionine Sulfoxide + Reduced thioredoxin ⇌ H2O + L-methionine + Oxidized thioredoxin in the cytosol. L-methionine-S-oxide reductase, reversible (EC 1.8.4.13, 1.8.4.14), encoded by SAG0092_RS115050.
- ATP + H2O + L-methionine → S-Adenosyl-L-methionine + phosphate + Diphosphate in the cytosol. Methionine Adenosyltransferase (EC 2.5.1.6), encoded by SAG0092_RS117045.
- 5 Methyltetrahydropteroyltri L glutamate + S-Adenosyl-L-homocysteine + H+ ⇌ S-Adenosyl-L-methionine + Tetrahydropteroyltri L glutamate in the cytosol. Methyltransferase (EC 2.1.1.-), encoded by SAG0092_RS112770 or WP_000241559.1.
- 3 S-Adenosyl-L-methionine ⇌ 3 5-Methylthioadenosine + 4 H+ + Nicotianamine in the cytosol. S-adenosyl-L-methionine:S-adenosyl-L-methionine 3-amino-3-carboxypropyltransferase, encoded by SAG0092_RS119440.
- S-Adenosyl-L-methionine + L-homocysteine → S-Adenosyl-L-homocysteine + H+ + L-methionine in the cytosol. homocysteine S-methyltransferase (EC 2.1.1.10), encoded by 1105277.3.135.peg.
- S-Adenosyl-L-homocysteine + H2O ⇌ Adenosine + L-homocysteine in the cytosol. Adenosylhomocysteinase (EC 3.3.1.1), encoded by WP_000158740.1 or WP_000128173.1 or SAG0092_RS115715.
- L-homocysteine + L-serine → L-cystathionine + H2O in the cytosol. Cystathionine Beta-Synthase (EC 4.2.1.22), encoded by 1105277.3.113_5.peg.
- L-cystathionine + H2O → L-homocysteine + Ammonium + Pyruvate in the cytosol. cystathionine b-lyase (EC 4.4.1.8), encoded by 1105277.3.1303_18.peg.
- L-homocysteine + S-Methyl-L-methionine → H+ + 2 L-methionine in the cytosol. Homocysteine Methyltransferase (EC 2.1.1.10), encoded by WP_000532341.1 or SAG0092_RS119345.
- 5-Methyltetrahydrofolate + L-homocysteine ⇌ H+ + L-methionine + 5,6,7,8-Tetrahydrofolate in the cytosol. 5-MethyltetrahydrofolateL-homocysteine S-methyltransferase (EC 2.1.1.13), no gene assigned.
- 5 Methyltetrahydropteroyltri L glutamate + L-homocysteine → L-methionine + Tetrahydropteroyltri L glutamate in the cytosol. 5 methyltetrahydropteroyltriglutamate homocysteine S methyltransferase (EC 2.1.1.14), encoded by 1105277.3.1513_18.peg.
- S-Adenosyl-L-homocysteine + H2O ⇌ Adenine + S-Ribosyl-L-homocysteine in the cytosol. S-adenosylhomocysteine nucleosidase reversible (EC 3.2.2.9), encoded by SAG0092_RS115160 and SAG0092_RS115160.
- S-Ribosyl-L-homocysteine → 4,5-dihydroxy-2,3-pentanedione + L-homocysteine in the cytosol. S-ribosylhomocysteine cleavage enzyme (EC 4.4.1.21), encoded by WP_000159885.1 or SAG0092_RS119580.
- 3-Mercaptolactate + NAD+ ⇌ H+ + 3-mercaptopyruvate + NADH in the cytosol. 3-Mercaptolactate:NAD+ Oxidoreductase (EC 1.1.1.27), encoded by WP_000197060.1 or SAG0092_RS116575 or QOR44_RS04470 [WP_000127487.1] or SAG0092_RS112310.
- hydrogen cyanide + 3-mercaptopyruvate → H+ + Pyruvate + thiocyanate in the cytosol. 3-Mercaptopyruvate Sulfurtransferase (EC 2.8.1.2), encoded by SAG0092_RS113565 or WP_000009965.1.
- Acetyl-CoA + L-serine → O-Acetyl-L-serine + CoA in the cytosol. Serine acetyltransferase (EC 2.3.1.30), encoded by 1105277.3.360_1.peg.
- L-serine → Ammonium + Pyruvate in the cytosol. L-Serine Ammonia-Lyase Ec:4.3.1.17, encoded by SAG0092_RS118880 and SAG0092_RS118885.

Genes: SAG0092_RS112770, WP_000241559.1, WP_000158740.1, WP_000128173.1, SAG0092_RS115715, SAG0092_RS115160, SAG0092_RS119440, WP_000568324.1, SAG0092_RS113780, 1105277.3.113_5.peg, 1105277.3.1303_18.peg, 1105277.3.135.peg, WP_000532341.1, SAG0092_RS119345, SAG0092_RS113565, WP_000009965.1, WP_000197060.1, SAG0092_RS116575, QOR44_RS04470, SAG0092_RS112310, SAG0092_RS117045, SAG0092_RS115050, 1105277.3.1513_18.peg, WP_000159885.1, SAG0092_RS119580, 1105277.3.360_1.peg, SAG0092_RS114925, gloA, SAG0092_RS118880, SAG0092_RS118885

Subsystem: Methionine and cysteine metabolism